Nucleotide metabolism - Streptantibioticus cattleyicolor NRRL 8057 = DSM 46488
KEGG pathway sct01232
Organism: Streptantibioticus cattleyicolor NRRL 8057 = DSM 46488 (Prokaryotes > Bacteria > Actinomycetota > Streptantibioticus)
Derived from the reference map by orthology, which does not show that the pathway is active here.
Class: Pathway map

Deoxyribonucleotide biosynthesis, ADP/GDP/CDP/UDP => dATP/dGTP/dCTP/dUTP (module M00053, complete in this genome)
Step 1: ADP => dADP. dADP + Thioredoxin disulfide + H2O <=> Thioredoxin + ADP (R02017, EC 1.17.4.1). Catalysed by ribonucleoside-diphosphate reductase alpha chain: rnr (SCAT_4087), nrdJ (SCAT_4578); ribonucleoside-diphosphate reductase beta chain: SCAT_4086.
Step 2: dADP <=> dATP. ATP + dADP <=> ADP + dATP (R01137, EC 2.7.4.6). Catalysed by nucleoside-diphosphate kinase: ndk (SCAT_1734).
Step 3: New starting compound: GDP => dGDP. dGDP + Thioredoxin disulfide + H2O <=> GDP + Thioredoxin (R02019, EC 1.17.4.1). Catalysed by ribonucleoside-diphosphate reductase alpha chain: rnr, nrdJ; ribonucleoside-diphosphate reductase beta chain: SCAT_4086.
Step 4: dGDP <=> dGTP. ATP + dGDP <=> ADP + dGTP (R01857, EC 2.7.4.6). Catalysed by nucleoside-diphosphate kinase: ndk.
Step 5: New starting compound: CDP => dCDP. dCDP + Thioredoxin disulfide + H2O <=> Thioredoxin + CDP (R02024, EC 1.17.4.1). Catalysed by ribonucleoside-diphosphate reductase alpha chain: rnr, nrdJ; ribonucleoside-diphosphate reductase beta chain: SCAT_4086.
Step 6: dCDP <=> dCTP. ATP + dCDP <=> ADP + dCTP (R02326, EC 2.7.4.6). Catalysed by nucleoside-diphosphate kinase: ndk.
Step 7: New starting compound: UDP <=> dUDP. dUDP + Thioredoxin disulfide + H2O <=> Thioredoxin + UDP (R02018, EC 1.17.4.1). Catalysed by ribonucleoside-diphosphate reductase alpha chain: rnr, nrdJ; ribonucleoside-diphosphate reductase beta chain: SCAT_4086.
Step 8: dUDP <=> dUTP. ATP + dUDP <=> ADP + dUTP (R02331, EC 2.7.4.6). Catalysed by nucleoside-diphosphate kinase: ndk.

Pyrimidine deoxyribonucleotide biosynthesis, UDP => dTTP (module M00938, complete in this genome)
Step 1: UDP <=> dUDP. Reaction R02018 (rnr, nrdJ, SCAT_4086), as in step 7 of module M00053.
Step 2: dUDP <=> dUTP. Reaction R02331 (ndk), as in step 8 of module M00053.
Step 3: dUTP => dUMP. dUTP + H2O <=> dUMP + Diphosphate (R02100, EC 3.6.1.23). Catalysed by dUTP diphosphatase: dut (SCAT_4638).
Step 4: dUMP => dTMP. 5,10-Methylenetetrahydrofolate + dUMP + NADPH + H+ <=> Tetrahydrofolate + dTMP + NADP+ (R06613, EC 2.1.1.148). Catalysed by thymidylate synthase (FAD): thyX (SCAT_4515).
Step 5: dTMP => dTDP. ATP + dTMP <=> ADP + dTDP (R02094, EC 2.7.4.9). Catalysed by dTMP kinase: tmk (SCAT_2856).
Step 6: dTDP <=> dTTP. ATP + dTDP <=> ADP + dTTP (R02093, EC 2.7.4.6). Catalysed by nucleoside-diphosphate kinase: ndk.

Guanine ribonucleotide biosynthesis, IMP => GDP,GTP (module M00050, complete in this genome)
Step 1: IMP => Xanthosine 5'-phosphate. IMP + NAD+ + H2O <=> Xanthosine 5'-phosphate + NADH + H+ (R01130, EC 1.1.1.205). Catalysed by IMP dehydrogenase: guaB (SCAT_3660), SCAT_3661.
Step 2: Xanthosine 5'-phosphate => GMP. ATP + Xanthosine 5'-phosphate + Ammonia <=> AMP + Diphosphate + GMP (R01230, EC 6.3.5.2). Catalysed by GMP synthase (glutamine-hydrolysing): guaA (SCAT_3679). Alternatively: ATP + Xanthosine 5'-phosphate + L-Glutamine + H2O <=> AMP + Diphosphate + GMP + L-Glutamate (R01231, EC 6.3.5.2). Catalysed by GMP synthase (glutamine-hydrolysing): guaA.
Step 3: GMP <=> GDP. ATP + GMP <=> ADP + GDP (R00332, EC 2.7.4.8). Catalysed by guanylate kinase: gmk (SCAT_5345).
Step 4: GDP <=> GTP. ATP + GDP <=> ADP + GTP (R00330, EC 2.7.4.6). Catalysed by nucleoside-diphosphate kinase: ndk.

Pyrimidine ribonucleotide biosynthesis, UMP => UDP/UTP,CDP/CTP (module M00052, complete in this genome)
Step 1: UMP <=> UDP. ATP + UMP <=> ADP + UDP (R00158, EC 2.7.4.22). Catalysed by uridylate kinase: pyrH (SCAT_4452).
Step 2: UDP <=> UTP. ATP + UDP <=> ADP + UTP (R00156, EC 2.7.4.6). Catalysed by nucleoside-diphosphate kinase: ndk.
Step 3: UTP => CTP. ATP + UTP + Ammonia <=> ADP + Orthophosphate + CTP (R00571, EC 6.3.4.2). Catalysed by CTP synthase: pyrG (SCAT_0971). Alternatively: ATP + UTP + L-Glutamine + H2O <=> ADP + Orthophosphate + CTP + L-Glutamate (R00573, EC 6.3.4.2). Catalysed by CTP synthase: pyrG.
Step 4: CTP <=> CDP. ATP + CDP <=> ADP + CTP (R00570, EC 2.7.4.6). Catalysed by nucleoside-diphosphate kinase: ndk.

Adenine ribonucleotide degradation, AMP => Urate (module M00958, complete in this genome)
Step 1: AMP => IMP. Reaction R00181. No gene is listed for this step.
Step 2: IMP => Inosine. IMP + H2O <=> Inosine + Orthophosphate (R01126, EC 3.1.3.5). Catalysed by 5'-nucleotidase: nagD (SCAT_1905).
Step 3: From the substrate of step 1: AMP => Adenosine. AMP + H2O <=> Adenosine + Orthophosphate (R00183, EC 3.1.3.5). Catalysed by 5'-nucleotidase: nagD.
Step 4: Adenosine => Inosine. Adenosine + H2O <=> Inosine + Ammonia (R01560, EC 3.5.4.4). Catalysed by adenosine deaminase: add (SCAT_3557), add (SCAT_3793); purine-nucleoside/S-methyl-5'-thioadenosine phosphorylase / adenosine deaminase: SCAT_1198.
Step 5: Inosine <=> Hypoxanthine. Inosine + Orthophosphate <=> Hypoxanthine + alpha-D-Ribose 1-phosphate (R01863, EC 2.4.2.1). Catalysed by purine-nucleoside phosphorylase: punA (SCAT_3807); purine-nucleoside/S-methyl-5'-thioadenosine phosphorylase / adenosine deaminase: SCAT_1198.
Step 6: Hypoxanthine => Xanthine. Hypoxanthine + NAD+ + H2O <=> Xanthine + NADH + H+ (R01768, EC 1.17.1.4). Catalysed by xanthine dehydrogenase YagR molybdenum-binding subunit: SCAT_5535, SCAT_p0402; xanthine dehydrogenase YagS FAD-binding subunit: yagS (SCAT_5536), yagS (SCAT_p0401); xanthine dehydrogenase YagT iron-sulfur-binding subunit: SCAT_5537, pucE (SCAT_p0400).
Step 7: Xanthine => Urate. Xanthine + NAD+ + H2O <=> Urate + NADH + H+ (R02103, EC 1.17.1.4). Catalysed by xanthine dehydrogenase YagR molybdenum-binding subunit: SCAT_5535, SCAT_p0402; xanthine dehydrogenase YagS FAD-binding subunit: yagS; xanthine dehydrogenase YagT iron-sulfur-binding subunit: SCAT_5537, pucE.

Adenine ribonucleotide biosynthesis, IMP => ADP,ATP (module M00049, complete in this genome)
Step 1: IMP => N6-(1,2-Dicarboxyethyl)-AMP. GTP + IMP + L-Aspartate <=> GDP + Orthophosphate + N6-(1,2-Dicarboxyethyl)-AMP (R01135, EC 6.3.4.4). Catalysed by adenylosuccinate synthase: purA (SCAT_3332).
Step 2: N6-(1,2-Dicarboxyethyl)-AMP => AMP. N6-(1,2-Dicarboxyethyl)-AMP <=> Fumarate + AMP (R01083, EC 4.3.2.2). Catalysed by adenylosuccinate lyase: SCAT_0357.
Step 3: AMP <=> ADP. ATP + AMP <=> 2 ADP (R00127, EC 2.7.4.3). Catalysed by adenylate kinase: adk (SCAT_3613).
Step 4: ADP <=> ATP. ATP + NDP <=> ADP + Nucleoside triphosphate (R00331, EC 2.7.4.6). Catalysed by nucleoside-diphosphate kinase: ndk.

Guanine ribonucleotide degradation, GMP => Urate (module M00959, complete in this genome)
Step 1: GMP => Guanosine. GMP + H2O <=> Guanosine + Orthophosphate (R01227, EC 3.1.3.5). Catalysed by 5'-nucleotidase: nagD.
Step 2: Guanosine <=> Guanine. Guanosine + Orthophosphate <=> Guanine + alpha-D-Ribose 1-phosphate (R02147, EC 2.4.2.1). Catalysed by purine-nucleoside phosphorylase: punA; purine-nucleoside/S-methyl-5'-thioadenosine phosphorylase / adenosine deaminase: SCAT_1198.
Step 3: Guanine => Xanthine. Guanine + H2O <=> Xanthine + Ammonia (R01676, EC 3.5.4.3). Catalysed by guanine deaminase: SCAT_p1461.
Step 4: Xanthine => Urate. Reaction R02103 (SCAT_5535, SCAT_p0402, yagS, SCAT_5537, pucE), as in step 7 of module M00958.

Further reactions
  Adenine <=> AMP. AMP + Diphosphate <=> Adenine + 5-Phospho-alpha-D-ribose 1-diphosphate (R00190, EC 2.4.2.7). Catalysed by adenine phosphoribosyltransferase: apt (SCAT_5309).
  Adenine => Hypoxanthine. Adenine + H2O <=> Hypoxanthine + Ammonia (R01244, EC 3.5.4.2). Catalysed by adenine deaminase: add (SCAT_1590).
  Hypoxanthine => IMP. IMP + Diphosphate <=> Hypoxanthine + 5-Phospho-alpha-D-ribose 1-diphosphate (R01132, EC 2.4.2.8). Catalysed by hypoxanthine phosphoribosyltransferase: hprT (SCAT_2654).
  GMP => IMP. IMP + Ammonia + NADP+ <=> GMP + NADPH + H+ (R01134, EC 1.7.1.7). Catalysed by GMP reductase: SCAT_5360.
  dGTP => Deoxyguanosine. dGTP + H2O <=> Deoxyguanosine + Triphosphate (R01856, EC 3.1.5.1). Catalysed by dGTPase: dgt (SCAT_1536).
  dGMP => Deoxyguanosine. dGMP + H2O <=> Deoxyguanosine + Orthophosphate (R01968, EC 3.1.3.5). Catalysed by 5'-nucleotidase: nagD.
  Deoxyguanosine <=> Guanine. Deoxyguanosine + Orthophosphate <=> Guanine + 2-Deoxy-D-ribose 1-phosphate (R01969, EC 2.4.2.1). Catalysed by purine-nucleoside phosphorylase: punA.
  Guanine => GMP. GMP + Diphosphate <=> Guanine + 5-Phospho-alpha-D-ribose 1-diphosphate (R01229, EC 2.4.2.8). Catalysed by hypoxanthine phosphoribosyltransferase: hprT.
  dGMP <=> dGDP. ATP + dGMP <=> ADP + dGDP (R02090, EC 2.7.4.8). Catalysed by guanylate kinase: gmk.
  Cytosine => Uracil. Cytosine + H2O <=> Uracil + Ammonia (R00974, EC 3.5.4.1). Catalysed by cytosine/creatinine deaminase: SCAT_3551.
  Uracil => UMP. UMP + Diphosphate <=> Uracil + 5-Phospho-alpha-D-ribose 1-diphosphate (R00966, EC 2.4.2.9). Catalysed by uracil phosphoribosyltransferase: upp (SCAT_2962); pyrimidine operon attenuation protein / uracil phosphoribosyltransferase: pyrR (SCAT_5336).
  UMP => Uridine. UMP + H2O <=> Uridine + Orthophosphate (R00963, EC 3.1.3.5). Catalysed by 5'-nucleotidase: nagD.
  CMP => Cytidine. CMP + H2O <=> Cytidine + Orthophosphate (R00511, EC 3.1.3.5). Catalysed by 5'-nucleotidase: nagD.
  CMP <=> CDP. ATP + CMP <=> ADP + CDP (R00512, EC 2.7.4.25). Catalysed by CMP/dCMP kinase: cmk (SCAT_0960).
  Cytidine => Uridine. Cytidine + H2O <=> Uridine + Ammonia (R01878, EC 3.5.4.5). Catalysed by cytidine deaminase: Deaminase (SCAT_3785), SCAT_5809, SCAT_p1575.
  dUMP => dUDP. ATP + dUMP <=> ADP + dUDP (R02098, EC 2.7.4.9). Catalysed by dTMP kinase: tmk.
  dUMP => Deoxyuridine. dUMP + H2O <=> Deoxyuridine + Orthophosphate (R02102, EC 3.1.3.5). Catalysed by 5'-nucleotidase: nagD.
  Deoxyuridine => dUMP. ATP + Deoxyuridine <=> ADP + dUMP (R02099, EC 2.7.1.21). Catalysed by thymidine kinase: tdk (SCAT_4622).
  dCMP => Deoxycytidine. dCMP + H2O <=> Deoxycytidine + Orthophosphate (R01664, EC 3.1.3.5). Catalysed by 5'-nucleotidase: nagD.
  dCMP <=> dCDP. ATP + dCMP <=> ADP + dCDP (R01665, EC 2.7.4.25). Catalysed by CMP/dCMP kinase: cmk.
  Deoxycytidine => Deoxyuridine. Deoxycytidine + H2O <=> Deoxyuridine + Ammonia (R02485, EC 3.5.4.5). Catalysed by cytidine deaminase: Deaminase, SCAT_5809, SCAT_p1575.
  dCTP => dUTP. dCTP + H2O <=> dUTP + Ammonia (R02325, EC 3.5.4.13). Catalysed by dCTP deaminase: dcd (SCAT_3303).
  dTMP => Thymidine. dTMP + H2O <=> Thymidine + Orthophosphate (R01569, EC 3.1.3.5). Catalysed by 5'-nucleotidase: nagD.
  Thymidine => dTMP. ATP + Thymidine <=> ADP + dTMP (R01567, EC 2.7.1.21). Catalysed by thymidine kinase: tdk.
  Thymidine <=> Thymine. Thymidine + Orthophosphate <=> Thymine + 2-Deoxy-D-ribose 1-phosphate (R01570, EC 2.4.2.4). Catalysed by thymidine phosphorylase: SCAT_3786.
  dTTP => dTMP. dTTP + H2O <=> dTMP + Diphosphate (R11323, EC 3.6.1.-). Catalysed by nucleoside triphosphate pyrophosphatase: SCAT_3817.
  Adenosine <=> AMP. ATP + Adenosine <=> ADP + AMP (R00185, EC 2.7.1.20). Catalysed by adenosine kinase: adoK (SCAT_1283).
  Adenosine <=> Adenine. Adenosine + Orthophosphate <=> Adenine + alpha-D-Ribose 1-phosphate (R01561, EC 2.4.2.1). Catalysed by purine-nucleoside phosphorylase: punA; purine-nucleoside/S-methyl-5'-thioadenosine phosphorylase / adenosine deaminase: SCAT_1198.
  Xanthine => Xanthosine 5'-phosphate. Xanthosine 5'-phosphate + Diphosphate <=> Xanthine + 5-Phospho-alpha-D-ribose 1-diphosphate (R02142, EC 2.4.2.8). Catalysed by hypoxanthine phosphoribosyltransferase: hprT.
  Xanthosine 5'-phosphate => Xanthosine. Xanthosine 5'-phosphate + H2O <=> Xanthosine + Orthophosphate (R02719, EC 3.1.3.5). Catalysed by 5'-nucleotidase: nagD.
  Xanthosine <=> Xanthine. Xanthosine + Orthophosphate <=> Xanthine + alpha-D-Ribose 1-phosphate (R02297, EC 2.4.2.1). Catalysed by purine-nucleoside phosphorylase: punA.
  UTP => UMP. UTP + H2O <=> UMP + Diphosphate (R00662, EC 3.6.1.-). Catalysed by nucleoside triphosphate pyrophosphatase: SCAT_3817.
  CTP => CMP. CTP + H2O <=> CMP + Diphosphate (R00515, EC 3.6.1.-). Catalysed by nucleoside triphosphate pyrophosphatase: SCAT_3817.
  XTP => Xanthosine 5'-phosphate. XTP + H2O <=> Xanthosine 5'-phosphate + Diphosphate (R02720, EC 3.6.1.66). Catalysed by XTP/dITP diphosphohydrolase: ysnA (SCAT_1935).
  dIDP <=> dITP. ATP + dIDP <=> ADP + dITP (R03530, EC 2.7.4.6). Catalysed by nucleoside-diphosphate kinase: ndk.
  dITP => 2'-Deoxyinosine 5'-phosphate. dITP + H2O <=> 2'-Deoxyinosine 5'-phosphate + Diphosphate (R03531, EC 3.6.1.66). Catalysed by XTP/dITP diphosphohydrolase: ysnA.
  2'-Deoxyinosine 5'-phosphate => Deoxyinosine. 2'-Deoxyinosine 5'-phosphate + H2O <=> Deoxyinosine + Orthophosphate (R12958, EC 3.1.3.5). Catalysed by 5'-nucleotidase: nagD.
  Deoxyinosine <=> Hypoxanthine. Deoxyinosine + Orthophosphate <=> Hypoxanthine + 2-Deoxy-D-ribose 1-phosphate (R02748, EC 2.4.2.1). Catalysed by purine-nucleoside phosphorylase: punA.
  IDP <=> ITP. ATP + IDP <=> ADP + ITP (R00722, EC 2.7.4.6). Catalysed by nucleoside-diphosphate kinase: ndk.
  dAMP <=> dADP. ATP + dAMP <=> ADP + dADP (R01547, EC 2.7.4.3). Catalysed by adenylate kinase: adk.
  dAMP => Deoxyadenosine. dAMP + H2O <=> Deoxyadenosine + Orthophosphate (R02088, EC 3.1.3.5). Catalysed by 5'-nucleotidase: nagD.
  Deoxyadenosine => Deoxyinosine. Deoxyadenosine + H2O <=> Deoxyinosine + Ammonia (R02556, EC 3.5.4.4). Catalysed by adenosine deaminase: add.
  Deoxyadenosine <=> Adenine. Deoxyadenosine + Orthophosphate <=> Adenine + 2-Deoxy-D-ribose 1-phosphate (R02557, EC 2.4.2.1). Catalysed by purine-nucleoside phosphorylase: punA.

Modules complete in this genome
  Adenine ribonucleotide biosynthesis, IMP => ADP,ATP (M00049)
  Guanine ribonucleotide biosynthesis, IMP => GDP,GTP (M00050)
  Pyrimidine ribonucleotide biosynthesis, UMP => UDP/UTP,CDP/CTP (M00052)
  Deoxyribonucleotide biosynthesis, ADP/GDP/CDP/UDP => dATP/dGTP/dCTP/dUTP (M00053)
  Pyrimidine deoxyribonucleotide biosynthesis, UDP => dTTP (M00938)
  Guanine ribonucleotide degradation, GMP => Urate (M00959)
  Adenine ribonucleotide degradation, AMP => Urate (M00958)
